Cardiolipin Biosynthesis CL(a-13:0/i-17:0/i-17:0/a-21:0) (SMP0047070, PW047976)

Organism: Homo sapiens
Category: Disease

Summary
Cardiolipin (CL) is an important component of the inner mitochondrial membrane where it constitutes about 20% of the total lipid composition. It is essential for the optimal function of numerous enzymes that are involved in mitochondrial energy metabolism. (Wikipedia) Cardiolipin biosynthesis occurs mainly in the mitochondria, but there also exists an alternative synthesis route for CDP-diacylglycerol that takes place in the endoplasmic reticulum. This second route may supplement this pathway. All membrane-localized enzymes are coloured dark green in the image. First, dihydroxyacetone phosphate (or glycerone phosphate) from glycolysis is used by the cytosolic enzyme glycerol-3-phosphate dehydrogenase [NAD(+)] to synthesize sn-glycerol 3-phosphate. Second, the mitochondrial outer membrane enzyme glycerol-3-phosphate acyltransferase esterifies an acyl-group to the sn-1 position of sn-glycerol 3-phosphate to form 1-acyl-sn-glycerol 3-phosphate (lysophosphatidic acid or LPA). Third, the enzyme 1-acyl-sn-glycerol-3-phosphate acyltransferase converts LPA into phosphatidic acid (PA or 1,2-diacyl-sn-glycerol 3-phosphate) by esterifying an acyl-group to the sn-2 position of the glycerol backbone. PA is then transferred to the inner mitochondrial membrane to continue cardiolipin synthesis. Fourth, magnesium-dependent phosphatidate cytidylyltransferase catalyzes the conversion of PA into CDP-diacylglycerol. Fifth, CDP-diacylglycerol--glycerol-3-phosphate 3-phosphatidyltransferase synthesizes phosphatidylglycerophosphate (PGP). Sixth, phosphatidylglycerophosphatase and protein-tyrosine phosphatase dephosphorylates PGP to form phosphatidylglycerol (PG). Last, cardiolipin synthase catalyzes the synthesis of cardiolipin by transferring a phosphatidyl group from a second CDP-diacylglycerol to PG. It requires a divalent metal cation cofactor. Newly synthesized cardiolipins undergo remodeling, a process carried out by the enzyme tafazzin. A mutated tafazzin gene disrupts this post-synthetic remodeling and causes Barth syndrome (BTHS), an X-linked human disease (PMID: 16973164). BTHS patients seem to lack acyl specificity and consequently, many potential cardiolipin species can exist (PMID: 16226238).

Proteins
Phosphatidate cytidylyltransferase 2 (CDS2, O95674); Cardiolipin synthase (CRLS1, Q9UJA2); CDP-diacylglycerol--glycerol-3-phosphate 3-phosphatidyltransferase, mitochondrial (PGS1, Q32NB8); Glycerol-3-phosphate acyltransferase 1, mitochondrial (GPAM, Q9HCL2); Glycerol-3-phosphate dehydrogenase [NAD(+)], cytoplasmic (GPD1, P21695); Phosphatidylglycerophosphatase and protein-tyrosine phosphatase 1 (PTPMT1, Q8WUK0); 1-acyl-sn-glycerol-3-phosphate acyltransferase epsilon (AGPAT5, Q9NUQ2)

Metabolites
Anteisotridecanoyl-CoA; CDP-DG(a-13:0/i-17:0); CDP-DG(i-17:0/a-21:0); CL(a-13:0/i-17:0/i-17:0/a-21:0); Coenzyme A; Cytidine monophosphate; Cytidine triphosphate; Dihydroxyacetone phosphate; Glycerol 3-phosphate; Hydrogen Ion; Isoheptadecanoyl-CoA; LPA(a-13:0/0:0); NAD; NADH; PA(a-13:0/i-17:0); PG(a-13:0/i-17:0); PGP(a-13:0/i-17:0); Phosphate; Pyrophosphate; Water

Reactions
1. NADH + Dihydroxyacetone phosphate + Hydrogen Ion => NAD + Glycerol 3-phosphate; catalysed by Glycerol-3-phosphate dehydrogenase [NAD(+)], cytoplasmic (GPD1)
2. Anteisotridecanoyl-CoA + Glycerol 3-phosphate => Coenzyme A + LPA(a-13:0/0:0); catalysed by Glycerol-3-phosphate acyltransferase 1, mitochondrial (GPAM)
3. Isoheptadecanoyl-CoA + LPA(a-13:0/0:0) => Coenzyme A + PA(a-13:0/i-17:0); catalysed by 1-acyl-sn-glycerol-3-phosphate acyltransferase epsilon (AGPAT5)
4. Cytidine triphosphate + PA(a-13:0/i-17:0) => CDP-DG(a-13:0/i-17:0) + Pyrophosphate; catalysed by Phosphatidate cytidylyltransferase 2 (CDS2); EC 2.7.7.41
5. CDP-DG(a-13:0/i-17:0) + Glycerol 3-phosphate => Cytidine monophosphate + PGP(a-13:0/i-17:0); catalysed by CDP-diacylglycerol--glycerol-3-phosphate 3-phosphatidyltransferase, mitochondrial (PGS1); EC 2.7.8.5
6. Water + PGP(a-13:0/i-17:0) => Phosphate + PG(a-13:0/i-17:0); catalysed by Phosphatidylglycerophosphatase and protein-tyrosine phosphatase 1 (PTPMT1)
7. CDP-DG(i-17:0/a-21:0) + PG(a-13:0/i-17:0) => Cytidine monophosphate + CL(a-13:0/i-17:0/i-17:0/a-21:0); catalysed by Cardiolipin synthase (CRLS1)

Linked pathways
Glycolysis via Dihydroxyacetone phosphate

References
PMID 16678169, PMID 21173190, PMID 22409430, PMID 18238778, PMID 16460752, PMID 24549054, PMID 7772607, PMID 14702039, PMID 17974005